Inorganic Ion Transport and Metabolism in Burkholderia gladioli
Subsystem of Burkholderia.gladioli_18_model (LanCong07/maize), a genome-scale metabolic model of Burkholderia gladioli. It holds 9 reactions and 3 genes.
The model file names no subsystems; reactions are grouped by the subsystem or pathway that their identifiers have in BiGG, VMH, KEGG or MetaCyc, so a group may be only a fragment of its pathway.

- Enterochelin + 3 H2O => 3 2,3-dihydroxybenzoylserine + 2 H+ in the cytosol. Enterochelin Esterase (EC 3.1.1), no gene assigned.
- Reduced FMN + Methanesulfonate + O2 => Formaldehyde + FMN C17H19N4O9P + H2O + H+ + Sulfite in the cytosol. FMNH2-dependent monooxygenase (methanesulfonate) (EC 1.14.14.34, 1.14.14.5), encoded by bin1_SPAdes_re_assembly_contigs_fa_61.
- ATP [cytosol] + Fe(III)dicitrate [periplasm] + H2O [cytosol] => ADP [cytosol] + 2 Citrate [cytosol] + Iron (Fe3+) [cytosol] + H+ [cytosol] + Phosphate [cytosol]. Iron transport from ferric-dicitrate via ABC system (periplasm), no gene assigned.
- ATP [cytosol] + H2O [cytosol] + Potassium [periplasm] => ADP [cytosol] + H+ [cytosol] + Potassium [cytosol] + Phosphate [cytosol]. Potassium ABC transporter (periplasm) (EC 3.6.3.10, 3.6.3.12), encoded by bin1_SPAdes_re_assembly_contigs_fa_94.
- H+ [periplasm] + Phosphate [periplasm] => H+ [cytosol] + Phosphate [cytosol]. Phosphate reversible transport via symport (periplasm), encoded by bin1_SPAdes_re_assembly_contigs_fa_102.
- ATP [cytosol] + H2O [cytosol] + Salmochelin-S4-Fe-III [periplasm] => ADP [cytosol] + H+ [cytosol] + Phosphate [cytosol] + Salmochelin-S4-Fe-III [cytosol]. Salmochelin S4 Fe III transport via ABC system periplasm, no gene assigned.
- Reduced FMN + 2 Salmochelin-S4-Fe-III => 2 Fe2+ + FMN C17H19N4O9P + 4 H+ + 2 Salmochelin-S4 in the cytosol. Salmochelin S4 Fe III reduction Fe III unloading, no gene assigned.
- 4 Fe2+ + 4 H+ + O2 => 4 Iron (Fe3+) + 2 H2O in the cytosol. Ferroxidase (EC 1.16.3.1), no gene assigned.
- H+ [periplasm] + Salmochelin-S4 [periplasm] => H+ [cytosol] + Salmochelin-S4 [extracellular space]. Salmochelin S4 transport secretion periplasm, no gene assigned.

Genes: bin1_SPAdes_re_assembly_contigs_fa_61, bin1_SPAdes_re_assembly_contigs_fa_94, bin1_SPAdes_re_assembly_contigs_fa_102